Plant polysaccharide degradation in Clostridium bolteae 90B7
Subsystem of AGORA2 Clostridium bolteae 90B7, a genome-scale metabolic model of Clostridium bolteae 90B7, version 2.01. It holds 7 reactions and 19 genes.

1. UDP-apiose:apigenin 7-O-beta-D-glucoside 2-O-beta-D-apiofuranosyltransferase (ABGAFT)
   Apigenin 7-O-beta-D-glucoside + UDP-apiose ⇌ Apigenin 7-O-[beta-D-apiosyl-(1->2)-beta-D-glucoside] + H+ + UDP  (cytosol)
   Genes: HMPREF1096_RS11520

2. ATP:L-arabinose 1-phosphotransferase (ARABPT)
   L-arabinose + ATP ⇌ ADP + beta-L-Arabinose 1-phosphate  (cytosol)
   Genes: HMPREF1096_RS02850 or WP_002564842.1 or HMPREF1096_RS04115 or HMPREF1096_RS13265

3. a-galactosidase (stachyose) (STYSGH), EC 3.2.1.22
   H2O + Stachyose ⇌ D-Galactose + Raffinose  (cytosol)
   Genes: WP_002565847.1 or HMPREF1096_RS04365 or HMPREF1096_RS15020 or WP_002566339.1 or WP_002565117.1 or HMPREF1096_RS10460 or HMPREF1096_RS04225 or HMPREF1096_RS07900 or HMPREF1096_RS01150

4. Raffinose galactohydrolase (RAFGH), EC 3.2.1.22
   H2O + Raffinose → D-Galactose + Sucrose  (cytosol)
   Genes: HMPREF1096_RS04225 or HMPREF1096_RS10460 or HMPREF1096_RS01150 or HMPREF1096_RS07900 or HMPREF1096_RS04365 or HMPREF1096_RS15020 or WP_002565847.1 or WP_002565117.1 or WP_002566339.1

5. sucrose hydrolyzing enzyme (SUCR), EC 3.2.1.26
   H2O + Sucrose → D-Fructose + D-glucose  (cytosol)
   Genes: HMPREF1096_RS07895 or (WP_002565845.1 or HMPREF1096_RS07890)

6. raffinose hydrolyzing enzyme (RAFH), EC 3.2.1.26
   H2O + Raffinose → D-Fructose + Melibiose  (cytosol)
   Genes: HMPREF1096_RS18445 or HMPREF1096_RS01775

7. a-galactosidase (melibiose) (GALS3), EC 3.2.1.22
   H2O + Melibiose → D-Galactose + D-glucose  (cytosol)
   Genes: HMPREF1096_RS15020 or HMPREF1096_RS04365 or WP_002565847.1 or WP_002565117.1 or WP_002566339.1 or HMPREF1096_RS04225 or HMPREF1096_RS10460 or HMPREF1096_RS01150 or HMPREF1096_RS07900

Genes: HMPREF1096_RS11520, HMPREF1096_RS02850, WP_002564842.1, HMPREF1096_RS04115, HMPREF1096_RS13265, HMPREF1096_RS15020, HMPREF1096_RS04365, WP_002565847.1, WP_002565117.1, WP_002566339.1, HMPREF1096_RS04225, HMPREF1096_RS10460, HMPREF1096_RS01150, HMPREF1096_RS07900, HMPREF1096_RS18445, HMPREF1096_RS01775, HMPREF1096_RS07895, WP_002565845.1, HMPREF1096_RS07890